formate to nitrite electron transfer in an organism or community that the file does not name
Subsystem of 378_genome (pavan-kumar-s/community_modelling), a genome-scale metabolic model of an organism or community that the file does not name. It holds 3 reactions and 2 genes.

1. ammonia:ferricytochrome-c oxidoreductase, EC 1.7.2.2
   8 H+ + Nitrite + 6 Cytochrome c2+ => 2 H2O + NH3 + 6 Cytochrome c3+  (cytosol)
   Genes: NODE_1_1743905_1742490 and NODE_1_417338_416067

2. Nitrite Reductase, EC 1.7.2.2
   2 H+ [cytosol] + Nitrite [cytosol] + 3 methymenaquinol 7 [extracellular space] => 2 H2O [cytosol] + NH3 [cytosol] + 3 methylmenaquinone 7 [extracellular space]
   Genes: NODE_1_1743905_1742490 and NODE_1_417338_416067

3. Nitrite Reductase, EC 1.7.2.2
   2 H+ [cytosol] + Nitrite [cytosol] + 3 mql7 [extracellular space] => 2 H2O [cytosol] + NH3 [cytosol] + 3 Menaquinone 7 [extracellular space]
   Genes: NODE_1_1743905_1742490 and NODE_1_417338_416067

Genes: NODE_1_1743905_1742490, NODE_1_417338_416067